The Consensus Genome-Scale Metabolic Model of Yeast (hongzhonglu/digital_cell_course): Steroid biosynthesis
Organism: Saccharomyces cerevisiae S288C
41 reactions and 18 genes.

1. acyl-CoA:sterol acyltransferase (oleoyl-CoA:episterol), ER membrane, EC 2.3.1.26
   oleoyl-CoA + episterol ⇌ CoA + episteryl oleate  (endoplasmic reticulum membrane)
   Genes: ARE1
   Evidence: PMID 10672016

2. acyl-CoA:sterol acyltransferase (oleoyl-CoA:ergosterol), ER membrane, EC 2.3.1.26
   oleoyl-CoA + ergosterol → CoA + ergosteryl oleate  (endoplasmic reticulum membrane)
   Genes: ARE1 or ARE2
   Evidence: PMID 10672016
   Note: rxnDirection curated (PR #227)

3. acyl-CoA:sterol acyltransferase (oleoyl-CoA:fecosterol), ER membrane, EC 2.3.1.26
   oleoyl-CoA + fecosterol ⇌ CoA + fecosteryl oleate  (endoplasmic reticulum membrane)
   Genes: ARE1
   Evidence: PMID 10672016

4. acyl-CoA:sterol acyltransferase (oleoyl-CoA:lanosterol), ER membrane, EC 2.3.1.26
   oleoyl-CoA + lanosterol → CoA + lanosteryl oleate  (endoplasmic reticulum membrane)
   Genes: ARE1
   Evidence: PMID 10672016
   Note: rxnDirection curated (PR #227)

5. acyl-CoA:sterol acyltransferase (oleoyl-CoA:zymosterol), ER membrane, EC 2.3.1.26
   oleoyl-CoA + zymosterol ⇌ CoA + zymosteryl oleate  (endoplasmic reticulum membrane)
   Genes: ARE1
   Evidence: PMID 10672016

6. acyl-CoA:sterol acyltransferase (palmitoleoyl-CoA:episterol), ER membrane, EC 2.3.1.26
   palmitoleoyl-CoA(4-) + episterol ⇌ CoA + episteryl palmitoleate  (endoplasmic reticulum membrane)
   Genes: ARE1
   Evidence: PMID 10672016

7. acyl-CoA:sterol acyltransferase (palmitoleoyl-CoA:ergosterol), ER membrane, EC 2.3.1.26
   palmitoleoyl-CoA(4-) + ergosterol ⇌ CoA + ergosteryl palmitoleate  (endoplasmic reticulum membrane)
   Genes: ARE1 or ARE2
   Evidence: PMID 10672016

8. acyl-CoA:sterol acyltransferase (palmitoleoyl-CoA:fecosterol), ER membrane, EC 2.3.1.26
   palmitoleoyl-CoA(4-) + fecosterol ⇌ CoA + fecosteryl palmitoleate  (endoplasmic reticulum membrane)
   Genes: ARE1
   Evidence: PMID 10672016

9. acyl-CoA:sterol acyltransferase (palmitoleoyl-CoA:lanosterol), ER membrane, EC 2.3.1.26
   palmitoleoyl-CoA(4-) + lanosterol ⇌ CoA + lanosteryl palmitoleate  (endoplasmic reticulum membrane)
   Genes: ARE1
   Evidence: PMID 10672016

10. acyl-CoA:sterol acyltransferase (palmitoleoyl-CoA:zymosterol), ER membrane, EC 2.3.1.26
   palmitoleoyl-CoA(4-) + zymosterol ⇌ CoA + zymosteryl palmitoleate  (endoplasmic reticulum membrane)
   Genes: ARE1
   Evidence: PMID 10672016

11. C-8 sterol isomerase, EC 5.-.-.-
   fecosterol → episterol  (cytoplasm)
   Genes: ERG2

12. C-5 sterol desaturase, EC 1.14.19.20
   episterol + H+ + NADPH + oxygen → ergosta-5,7,24(28)-trien-3beta-ol + 2 H2O + NADP(+)  (cytoplasm)
   Genes: ERG3

13. C-3 sterol dehydrogenase, EC 1.1.1.170
   NADP(+) + zymosterol intermediate 1c → CO2 + NADPH + zymosterol intermediate 2  (cytoplasm)
   Genes: ERG26
   Evidence: PMID 22194828
   Note: model.S(601,210) curated (PR #222)

14. C-3 sterol keto reductase (zymosterol), EC 1.1.1.270
   H+ + NADPH + zymosterol intermediate 2 → NADP(+) + zymosterol  (cytoplasm)
   Genes: ERG27

15. cholestenol delta-isomerase, lumped reaction
   oxygen + S-adenosyl-L-methionine + zymosterol → ergosta-5,7,22,24(28)-tetraen-3beta-ol + H+ + 2 H2O + S-adenosyl-L-homocysteine  (cytoplasm)

16. C-s24 sterol reductase, EC 1.3.1.71
   ergosta-5,7,22,24(28)-tetraen-3beta-ol + H+ + NADPH → ergosterol + NADP(+)  (endoplasmic reticulum)
   Genes: ERG4

17. lanosterol synthase, EC 5.4.99.7
   (S)-2,3-epoxysqualene → lanosterol  (cytoplasm)
   Genes: ERG7

18. cytochrome P450 lanosterol 14-alpha-demethylase (NADP), EC 1.14.13.70, 1.6.2.4
   2 H+ + lanosterol + 3 NADPH + 3 oxygen → 4,4-dimethyl-5alpha-cholesta-8,14,24-trien-3beta-ol + formate + 4 H2O + 3 NADP(+)  (cytoplasm)
   Genes: ERG11 and NCP1
   Evidence: PMID 10622712

19. C-14 sterol reductase, EC 1.3.1.70
   4,4-dimethyl-5alpha-cholesta-8,14,24-trien-3beta-ol + H+ + NADPH → 14-demethyllanosterol + NADP(+)  (cytoplasm)
   Genes: ERG24

20. C-4 sterol methyl oxidase (4,4-dimethylzymosterol), EC 1.14.13.72
   14-demethyllanosterol [cytoplasm] + 5 H+ [cytoplasm] + 3 oxygen [cytoplasm] + 6 Ferrocytochrome b5 [endoplasmic reticulum membrane] → 4beta-methylzymosterol-4alpha-carboxylic acid [cytoplasm] + 4 H2O [cytoplasm] + 6 Ferricytochrome b5 [endoplasmic reticulum membrane]
   Genes: ERG25
   Note: model.S(601,217) curated (PR #222)

21. C-3 sterol dehydrogenase (4-methylzymosterol), EC 1.1.1.170
   4beta-methylzymosterol-4alpha-carboxylic acid + NAD → 3-dehydro-4-methylzymosterol + CO2 + NADH  (cytoplasm)
   Genes: ERG26
   Note: model.S(601,211) curated (PR #222)

22. C-3 sterol keto reductase (4-methylzymosterol), EC 1.1.1.270
   3-dehydro-4-methylzymosterol + H+ + NADPH → 4alpha-methylzymosterol + NADP(+)  (cytoplasm)
   Genes: ERG27

23. C-4 methyl sterol oxidase, EC 1.14.13.72
   4alpha-methylzymosterol + H+ + NADPH + oxygen → H2O + NADP(+) + zymosterol intermediate 1a  (cytoplasm)
   Genes: ERG25

24. C-4 methyl sterol oxidase, EC 1.14.13.72
   H+ + NADPH + oxygen + zymosterol intermediate 1a → 2 H2O + NADP(+) + zymosterol intermediate 1b  (cytoplasm)
   Genes: ERG25

25. C-4 methyl sterol oxidase, EC 1.14.13.72
   NADPH + oxygen + zymosterol intermediate 1b → H2O + NADP(+) + zymosterol intermediate 1c  (cytoplasm)
   Genes: ERG25
   Evidence: PMID 22194828
   Note: model.S(601,216) curated (PR #222)

26. squalene epoxidase (NAD), EC 1.14.14.17
   H+ + NADH + oxygen + squalene → (S)-2,3-epoxysqualene + H2O + NAD  (endoplasmic reticulum)
   Genes: ERG1
   Evidence: PMID 10622712

27. squalene epoxidase (NADP), EC 1.14.14.17
   H+ + NADPH + oxygen + squalene → (S)-2,3-epoxysqualene + H2O + NADP(+)  (endoplasmic reticulum)
   Genes: ERG1
   Evidence: PMID 10622712

28. squalene synthase, EC 2.5.1.21
   2 farnesyl diphosphate + H+ + NADPH → 2 diphosphate + NADP(+) + squalene  (cytoplasm)
   Genes: ERG9

29. UDP-glucose:ergosterol glucosyltransferase, EC 2.4.1.173
   ergosterol + UDP-D-glucose → ergosterol 3-beta-D-glucoside + H+ + UDP  (cytoplasm)
   Genes: ATG26
   Evidence: PMID 10224056

30. ergosteryl ester hydrolase (16:1), lipid particle, EC 3.1.1.13
   ergosteryl palmitoleate + H2O → ergosterol + H+ + palmitoleate  (lipid particle)
   Genes: TGL1 or YEH1
   Evidence: PMID 16835446, 14640980

31. ergosteryl ester hydrolase (18:1), lipid particle, EC 3.1.1.13
   H2O + ergosteryl oleate → ergosterol + H+ + oleate  (lipid particle)
   Genes: TGL1 or YEH1
   Evidence: PMID 16835446, 14640980

32. episteryl ester hydrolase (16:1), lipid particle, EC 3.1.1.13
   H2O + episteryl palmitoleate → H+ + palmitoleate + episterol  (lipid particle)
   Genes: YEH1
   Evidence: PMID 16835446

33. episteryl ester hydrolase (18:1), lipid particle, EC 3.1.1.13
   H2O + episteryl oleate → H+ + oleate + episterol  (lipid particle)
   Genes: YEH1
   Evidence: PMID 16835446

34. fecosteryl ester hydrolase (16:1), lipid particle, EC 3.1.1.13
   H2O + fecosteryl palmitoleate → fecosterol + H+ + palmitoleate  (lipid particle)
   Genes: YEH1
   Evidence: PMID 16835446

35. fecosteryl ester hydrolase (18:1), lipid particle, EC 3.1.1.13
   H2O + fecosteryl oleate → fecosterol + H+ + oleate  (lipid particle)
   Genes: YEH1
   Evidence: PMID 16835446

36. lanosteryl ester hydrolase (16:1), lipid particle, EC 3.1.1.13
   H2O + lanosteryl palmitoleate → H+ + palmitoleate + lanosterol  (lipid particle)
   Genes: YEH1
   Evidence: PMID 16835446

37. lanosteryl ester hydrolase (18:1), lipid particle, EC 3.1.1.13
   H2O + lanosteryl oleate → H+ + oleate + lanosterol  (lipid particle)
   Genes: YEH1
   Evidence: PMID 16835446

38. zymosteryl ester hydrolase (16:1), lipid particle, EC 3.1.1.13
   H2O + zymosteryl palmitoleate → H+ + zymosterol + palmitoleate  (lipid particle)
   Genes: YEH1
   Evidence: PMID 16835446

39. zymosteryl ester hydrolase (18:1), lipid particle, EC 3.1.1.13
   H2O + zymosteryl oleate → H+ + zymosterol + oleate  (lipid particle)
   Genes: YEH1
   Evidence: PMID 16835446

40. zymosteryl ester hydrolase (16:1), cell envelope, EC 3.1.1.13
   H2O + zymosteryl palmitoleate → H+ + zymosterol + palmitoleate  (cell envelope)
   Genes: YEH2
   Evidence: PMID 15632184

41. zymosteryl ester hydrolase (18:1), cell envelope, EC 3.1.1.13
   H2O + zymosteryl oleate → H+ + zymosterol + oleate  (cell envelope)
   Genes: YEH2
   Evidence: PMID 15632184